Cardiolipin Biosynthesis CL(22:5(7Z,10Z,13Z,16Z,19Z)/20:4(5Z,8Z,11Z,14Z)/22:6(4Z,7Z,10Z,13Z,16Z,19Z)/20:4(5Z,8Z,11Z,14Z)) (SMP0080313, PW081329)

Organism: Bos taurus
Category: Metabolic

Description
Cardiolipin (CL) is an important component of the inner mitochondrial membrane where it constitutes about 20% of the total lipid composition. It is essential for the optimal function of numerous enzymes that are involved in mitochondrial energy metabolism. (Wikipedia) Cardiolipin biosynthesis occurs mainly in the mitochondria, but there also exists an alternative synthesis route for CDP-diacylglycerol that takes place in the endoplasmic reticulum. This second route may supplement this pathway. All membrane-localized enzymes are coloured dark green in the image. First, dihydroxyacetone phosphate (or glycerone phosphate) from glycolysis is used by the cytosolic enzyme glycerol-3-phosphate dehydrogenase [NAD(+)] to synthesize sn-glycerol 3-phosphate. Second, the mitochondrial outer membrane enzyme glycerol-3-phosphate acyltransferase esterifies an acyl-group to the sn-1 position of sn-glycerol 3-phosphate to form 1-acyl-sn-glycerol 3-phosphate (lysophosphatidic acid or LPA). Third, the enzyme 1-acyl-sn-glycerol-3-phosphate acyltransferase converts LPA into phosphatidic acid (PA or 1,2-diacyl-sn-glycerol 3-phosphate) by esterifying an acyl-group to the sn-2 position of the glycerol backbone. PA is then transferred to the inner mitochondrial membrane to continue cardiolipin synthesis. Fourth, magnesium-dependent phosphatidate cytidylyltransferase catalyzes the conversion of PA into CDP-diacylglycerol. Fifth, CDP-diacylglycerol--glycerol-3-phosphate 3-phosphatidyltransferase synthesizes phosphatidylglycerophosphate (PGP). Sixth, phosphatidylglycerophosphatase and protein-tyrosine phosphatase dephosphorylates PGP to form phosphatidylglycerol (PG). Last, cardiolipin synthase catalyzes the synthesis of cardiolipin by transferring a phosphatidyl group from a second CDP-diacylglycerol to PG. It requires a divalent metal cation cofactor.

Proteins
Glycerol-3-phosphate dehydrogenase [NAD(+)], cytoplasmic (GPD1, Q5EA88); Phosphatidate cytidylyltransferase 2 (CDS2, A0JNC1); Dihydroxyacetone phosphate acyltransferase (GNPAT, A4IF87); CDP-diacylglycerol--glycerol-3-phosphate 3-phosphatidyltransferase, mitochondrial (PGS1, Q2KJ28); CRLS1 protein (CRLS1, A5PJS7); Protein tyrosine phosphatase, mitochondrial 1 (PTPMT1, Q2NKZ7); 1-acyl-sn-glycerol-3-phosphate acyltransferase delta (AGPAT4, Q5E9R2)

Metabolites
Arachidonyl-CoA; CDP-DG(22:5(7Z,10Z,13Z,16Z,19Z)/20:4(5Z,8Z,11Z,14Z)); CDP-DG(22:6(4Z,7Z,10Z,13Z,16Z,19Z)/20:4(5Z,8Z,11Z,14Z)); CL(22:5(7Z,10Z,13Z,16Z,19Z)/20:4(5Z,8Z,11Z,14Z)/22:6(4Z,7Z,10Z,13Z,16Z,19Z)/20:4(5Z,8Z,11Z,14Z)); Clupanodonoyl-CoA; Coenzyme A; Cytidine monophosphate; Cytidine triphosphate; Dihydroxyacetone phosphate; Glycerol 3-phosphate; Hydrogen Ion; LPA(22:5(7Z,10Z,13Z,16Z,19Z)/0:0); NAD; NADH; PA(22:5(7Z,10Z,13Z,16Z,19Z)/20:4(5Z,8Z,11Z,14Z)); PG(22:5(7Z,10Z,13Z,16Z,19Z)/20:4(5Z,8Z,11Z,14Z)); PGP(22:5(7Z,10Z,13Z,16Z,19Z)/20:4(5Z,8Z,11Z,14Z)); Phosphate; Pyrophosphate; Water

Steps
1. NADH + Dihydroxyacetone phosphate + Hydrogen Ion => NAD + Glycerol 3-phosphate; catalysed by Glycerol-3-phosphate dehydrogenase [NAD(+)], cytoplasmic (GPD1)
2. Clupanodonoyl-CoA + Glycerol 3-phosphate => Coenzyme A + LPA(22:5(7Z,10Z,13Z,16Z,19Z)/0:0); catalysed by Dihydroxyacetone phosphate acyltransferase (GNPAT)
3. Arachidonyl-CoA + LPA(22:5(7Z,10Z,13Z,16Z,19Z)/0:0) => Coenzyme A + PA(22:5(7Z,10Z,13Z,16Z,19Z)/20:4(5Z,8Z,11Z,14Z)); catalysed by 1-acyl-sn-glycerol-3-phosphate acyltransferase delta (AGPAT4)
4. Transport: PA(22:5(7Z,10Z,13Z,16Z,19Z)/20:4(5Z,8Z,11Z,14Z)) [Mitochondrial Outer Membrane] => PA(22:5(7Z,10Z,13Z,16Z,19Z)/20:4(5Z,8Z,11Z,14Z)) [Mitochondrial Inner Membrane]
5. Cytidine triphosphate + PA(22:5(7Z,10Z,13Z,16Z,19Z)/20:4(5Z,8Z,11Z,14Z)) => CDP-DG(22:5(7Z,10Z,13Z,16Z,19Z)/20:4(5Z,8Z,11Z,14Z)) + Pyrophosphate; catalysed by Phosphatidate cytidylyltransferase 2 (CDS2); EC 2.7.7.41
6. CDP-DG(22:5(7Z,10Z,13Z,16Z,19Z)/20:4(5Z,8Z,11Z,14Z)) + Glycerol 3-phosphate => Cytidine monophosphate + PGP(22:5(7Z,10Z,13Z,16Z,19Z)/20:4(5Z,8Z,11Z,14Z)); catalysed by CDP-diacylglycerol--glycerol-3-phosphate 3-phosphatidyltransferase, mitochondrial (PGS1); EC 2.7.8.5
7. Water + PGP(22:5(7Z,10Z,13Z,16Z,19Z)/20:4(5Z,8Z,11Z,14Z)) => PG(22:5(7Z,10Z,13Z,16Z,19Z)/20:4(5Z,8Z,11Z,14Z)) + Phosphate; catalysed by Protein tyrosine phosphatase, mitochondrial 1 (PTPMT1)
8. PG(22:5(7Z,10Z,13Z,16Z,19Z)/20:4(5Z,8Z,11Z,14Z)) + CDP-DG(22:6(4Z,7Z,10Z,13Z,16Z,19Z)/20:4(5Z,8Z,11Z,14Z)) => Cytidine monophosphate + CL(22:5(7Z,10Z,13Z,16Z,19Z)/20:4(5Z,8Z,11Z,14Z)/22:6(4Z,7Z,10Z,13Z,16Z,19Z)/20:4(5Z,8Z,11Z,14Z)); catalysed by CRLS1 protein (CRLS1)

Linked pathways
Glycolysis via Dihydroxyacetone phosphate